1262818.0 (lanl/friendlyNets): genome-scale metabolic model of Clostridium sp. CAG:533
File 1262818.0.xml in the GitHub repository lanl/friendlyNets.

The model has 527 reactions, 581 metabolites and 160 genes. Metabolites by compartment: cytosol 516, extracellular space 65.
The model file names no subsystems; reactions are grouped by the subsystem or pathway that their identifiers have in BiGG, VMH, KEGG or MetaCyc, so a group may be only a fragment of its pathway.

Subsystems (reactions, genes):
- Reactions with no subsystem: 173, 108
- Transport: 68, 5
- Exchange and demand reactions: 68, 0
- Purine metabolism: 22, 8
- Pyrimidine metabolism: 21, 9
- Lipopolysaccharide biosynthesis: 19, 1
- Porphyrin and chlorophyll metabolism: 14, 1
- Ubiquinone and other terpenoid-quinone biosynthesis: 9, 0
- Alanine, aspartate and glutamate metabolism: 7, 3
- Glycolysis / Gluconeogenesis: 7, 6
- Amino sugar and nucleotide sugar metabolism: 7, 4
- Terpenoid backbone biosynthesis: 7, 0
- One carbon pool by folate: 6, 3
- Peptidoglycan biosynthesis: 5, 3
- Arginine and proline metabolism: 5, 2
- Pentose phosphate pathway: 5, 3
- Cysteine and methionine metabolism: 5, 0
- Nitrogen metabolism: 4, 0
- Streptomycin biosynthesis: 4, 0
- Glycine, serine and threonine metabolism: 3, 1
- Lysine biosynthesis: 3, 1
- Nicotinate and nicotinamide metabolism: 3, 1
- superpathway of chorismate metabolism: 3, 0
- ubiquinol-8 biosynthesis (eukaryotic): 3, 0
- glycine biosynthesis II: 3, 0
- mevalonate pathway III (archaea): 3, 0
- Starch and sucrose metabolism: 2, 1
- Taurine and hypotaurine metabolism: 2, 1
- Glycerophospholipid metabolism: 2, 1
- Glutathione metabolism: 2, 1
- long-chain fatty acid activation: 2, 2
- Lipid A-core biosynthesis (E. coli K-12): 2, 0
- glycine betaine biosynthesis IV (from glycine): 2, 0
- Biotin metabolism: 2, 0
- D-Glutamine and D-glutamate metabolism: 2, 0
- Sulfur metabolism: 2, 0
- sulfide oxidation III (persulfide dioxygenase): 2, 0
- (aminomethyl)phosphonate degradation: 1, 1
- Galactose metabolism: 1, 1
- Aminoacyl-tRNA biosynthesis: 1, 1
- rubber biosynthesis: 1, 1
- Carbon fixation in photosynthetic organisms: 1, 1
- D-Alanine metabolism: 1, 1
- Fatty acid biosynthesis: 1, 2
- Butanoate metabolism: 1, 2
- Pyruvate metabolism: 1, 1
- enterobacterial common antigen biosynthesis: 1, 1
- Fructose and mannose metabolism: 1, 1
- Lysine degradation: 1, 0
- Valine, leucine and isoleucine biosynthesis: 1, 0
- Tryptophan metabolism: 1, 0
- L-lysine degradation VII: 1, 0
- superpathway of (Kdo)2-lipid A biosynthesis: 1, 0
- Fatty Acid Degradation: 1, 0
- glucose and glucose-1-phosphate degradation: 1, 0
- Methane metabolism: 1, 0
- Pantothenate and CoA biosynthesis: 1, 0
- Riboflavin metabolism: 1, 0
- Synthesis and degradation of ketone bodies: 1, 0
- Thiamine metabolism: 1, 0
- Propanoate metabolism: 1, 0
- pyridoxal 5'-phosphate biosynthesis II: 1, 0
- L-cysteine degradation II: 1, 0
- sulfur oxidation II (Fe+3-dependent): 1, 0
- ATP biosynthesis: 1, 0

Biomass reaction biomass: 0.00280616 Calomide + 0.00280616 Ubiquinone-8 + 0.00280616 Heme + 0.00280616 Fe2+ + 0.00280616 Menaquinone 8 + 0.00280616 Riboflavin + 0.00280616 Siroheme + 0.00280616 FMN + 0.00280616 Spermidine + 0.0311453 phosphatidylethanolamine dioctadecanoyl + 0.0311453 Phosphatidylglycerol dioctadecanoyl + 0.00280616 Sulfate + 0.00280616 Mn2+ + 0.00280616 Zn2+ + 0.00280616 Pyridoxal phosphate + 0.00280616 BIOT + 0.00280616 S-Adenosyl-L-methionine + 0.0157642 TTP + 0.00280616 GSH + 0.00280616 Co2+ + 0.0250106 core oligosaccharide lipid A + 0.00280616 2-Demethylmenaquinone 8 + 0.241799 L-Isoleucine + 0.00280616 5-Methyltetrahydrofolate + 0.00280616 Ca2+ + 0.00280616 Putrescine + 0.0311453 Stearoylcardiolipin (B. subtilis) + 0.00280616 Cl- + 0.352233 L-Valine + 0.0472019 L-Tryptophan + 0.00280616 TPP + 0.00280616 FAD + 0.00280616 K+ + 0.285438 L-Lysine + 0.00280616 Tetrahydrofolate + 0.0250106 Peptidoglycan polymer (n subunits) + 0.00280616 NAD + 40.1102 ATP + 0.219088 L-Glutamate + 0.0908319 UTP + 0.00280616 CoA + 0.427934 L-Alanine + DNA replication + 0.211073 L-Threonine + 0.00280616 10-Formyltetrahydrofolate + 0.00280616 ACP + 0.246697 L-Arginine + Protein biosynthesis + 0.135407 GTP + 0.375389 L-Leucine + 0.00280616 Cu2+ + 0.200831 L-Aspartate + 0.184355 L-Proline + 0.0841036 CTP + 0.219088 L-Glutamine + 0.00280616 NADP + 0.50987 Glycine + 0.154519 L-Phenylalanine + RNA transcription + 0.0162769 dCTP + 0.200831 L-Asparagine + 0.127801 L-Methionine + 0.00280616 UDP-N-acetylglucosamine + 0.0157642 dATP + 0.0250106 Bactoprenyl diphosphate + 0.120677 L-Tyrosine + 0.0162769 dGTP + 0.00280616 fe3 + 0.0761465 L-Cysteine + 0.0792636 L-Histidine + 35.5403 H2O + 0.179456 L-Serine + 0.00280616 Mg => 0.00280616 apo-ACP + Biomass + 0.00280616 Dimethylbenzimidazole + 0.00280616 Cobinamide + 40 ADP + 40 H+ + 0.4846 PPi + 39.9972 Phosphate + 0.0250106 Peptidoglycan polymer (n-1 subunits)